AGORA 1.03 Eubacterium cellulosolvens 6: Glutamate metabolism
Organism: Eubacterium cellulosolvens 6
7 reactions and 14 genes.

1. glutamate racemase (GLUR), EC 5.1.1.3
   D-Glutamate ⇌ L-glutamate(1-)  (cytosol)
   Genes: 633697.3.peg.624

2. Glutamine Synthetase (GLNS), EC 6.3.1.2
   ATP + L-glutamate(1-) + Ammonium → ADP + L-glutamine + H+ + phosphate  (cytosol)
   Genes: 633697.3.peg.1040 or 633697.3.peg.483 or 633697.3.peg.925

3. glutaminase (GLUN), EC 1.4.1.13, 1.4.7.1, 3.5.1.2
   L-glutamine + H2O → L-glutamate(1-) + Ammonium  (cytosol)
   Genes: g.2673.peg.1904

4. Glutamate Decarboxylase (GLUDC), EC 4.1.1.15
   L-glutamate(1-) + H+ → 4-Aminobutanoate + CO2  (cytosol)
   Genes: g.2673.peg.2478 or g.2673.peg.580

5. glutamate dehydrogenase (NADP) (GLUDy), EC 1.4.1.13, 1.4.1.3, 1.4.1.4
   L-glutamate(1-) + H2O + NADP+ ⇌ 2-Oxoglutarate + H+ + NADPH + Ammonium  (cytosol)
   Genes: 633697.3.peg.2239

6. L-Glutamate:NADP+ oxidoreductase (transaminating) (GLUOX)
   2 L-glutamate(1-) + NADP+ ⇌ 2-Oxoglutarate + L-glutamine + H+ + NADPH  (cytosol)
   Genes: (g.2673.peg.2523 or g.2673.peg.924) and g.2673.peg.2308

7. glutamate synthase (NADPH) (GLUSy), EC 1.4.1.13
   2-Oxoglutarate + L-glutamine + H+ + NADPH → 2 L-glutamate(1-) + NADP+  (cytosol)
   Genes: 633697.3.peg.100 or 633697.3.peg.923 or 633697.3.peg.924

Genes: 633697.3.peg.1040, 633697.3.peg.483, 633697.3.peg.925, g.2673.peg.2478, g.2673.peg.580, 633697.3.peg.2239, g.2673.peg.1904, g.2673.peg.2523, g.2673.peg.924, g.2673.peg.2308, 633697.3.peg.624, 633697.3.peg.100, 633697.3.peg.923, 633697.3.peg.924